AGORA2 Staphylococcus aureus subsp aureus CIG1165, a genome-scale metabolic model of Staphylococcus aureus subsp aureus CIG1165: subsystems with one or two reactions

Polycyclic aromatic hydrocarbon degradation
- 1-Hydroxy-2-naphthoate + 2 H+ + NADH + O2 -> 1,2-Naphthalenediol + CO2 + H2O + NAD+ in the cytosol. Salicylate hydroxylase (EC 1.14.13.1), encoded by DH41_RS05165.
- H+ + NADH + O2 + Salicylic acid, o-Hydroxybenzoic acid -> Catechol + CO2 + H2O + NAD+ in the cytosol. salicylate,NADH:oxygen oxidoreductase (1-hydroxylating, decarboxylating) (EC 1.14.13.1), encoded by DH41_RS05165.

Benzoate degradation
- 2-Hydroxymuconate <-> 4-Oxalocrotonate in the cytosol. 4-oxalocrotonate tautomerase (EC 5.3.2.6), encoded by DH41_RS13425.

Vitamin B6 metabolism
- H2O + O-Phospho-4-hydroxy-L-threonine -> 4-Hydroxy-L-threonine + phosphate in the cytosol. 4-Hydroxy-L-threonine synthase (EC 4.2.3.1), encoded by DH41_RS13260.
- Glyceraldehyde 3-phosphate + L-glutamine + D-ribulose 5-phosphate(2-) -> L-glutamate + 3 H2O + H+ + phosphate + Pyridoxal 5-phosphate in the cytosol. Pyridoxine biosynthesis glutamine amidotransferase (EC 2.4.2.-), encoded by DH41_RS09325 or DH41_RS09320.

Aminobenzoate degradation
- 4-nitrophenyl phosphate(2-) + H2O -> H+ + phosphate + 4-Hydroxynitrobenzene, p-Nitrophenol in the cytosol. 4-Nitrophenyl phosphate phosphohydrolase (EC 3.1.3.1, 3.1.3.2, 3.1.3.41), encoded by DH41_RS06730.
- Benzamide + H2O -> benzoate + Ammonium in the cytosol. Acylamide aminohydrolase (EC 3.5.1.4), encoded by DH41_RS16980.

Methane metabolism
- formaldehyde + D-ribulose 5-phosphate(2-) <-> D-arabino-6-Phospho-hex-3-ulose in the cytosol. D-arabino-3-Hexulose 6-phosphate formaldehyde-lyase (EC 4.1.2.43), encoded by DH41_RS09575.
- D-arabino-6-Phospho-hex-3-ulose <-> D-Fructose 6-phosphate in the cytosol. 6-phospho-3-hexuloisomerase (EC 5.3.1.27), encoded by DH41_RS09580.

Oxidative phosphorylation
- 4 H+ [cytosol] + 0.5 O2 [cytosol] + Ubiquinol-8 [cytosol] -> H2O [cytosol] + 4 H+ [extracellular space] + Ubiquinone-8 [cytosol]. Cytochrome Cbb3 oxidase (Ubiquinol) (EC 1.10.3.10), encoded by 931434.3.1508_10.peg or 931434.3.1509_9.peg or 931434.3.1510_11.peg or 931434.3.1511_12.peg.
- H2O + Diphosphate -> H+ + 2 phosphate in the cytosol. Inorganic Diphosphatase (EC 3.6.1.1), encoded by DH41_RS16830.

tRNA Charging
- L-Glutamyl-tRNA(Glu) + H+ + NADPH -> L-Glutamate 1-semialdehyde + NADP+ + tRNA (Glu) in the cytosol. glutamyl-tRNA reductase (EC 1.2.1.70), encoded by DH41_RS15245.
- ATP + L-glutamate + tRNA (Glu) -> AMP + L-Glutamyl-tRNA(Glu) + Diphosphate in the cytosol. Glutamyl-tRNA synthetase (EC 6.1.1.17), encoded by DH41_RS09365.

Miscellaneous
- CO2 + H2O <-> H+ + Bicarbonate in the cytosol. Carboxylic Acid Dissociation (EC 4.2.1.1), no gene assigned.

Selenoamino acid metabolism
- H2O + selenomethionine <-> 2-Oxobutanoate + Methaneselenol + Ammonium in the cytosol. Cystathionine Gamma-Lyase (EC 4.4.1.1), encoded by 931434.3.963.peg.

Biosynthesis of siderophore group nonribosomal peptides
- H2O + Isochorismate -> 2,3-Dihydro-2,3-dihydroxybenzoate + Pyruvate in the cytosol. isochorismatase (EC 3.3.2.1), encoded by DH41_RS06820.

Nitrogen metabolism
- NADH + 2 Nitric oxide + 2 O2 -> H+ + NAD+ + 2 Nitrate in the cytosol. nitric oxide dioxygenase (EC 1.14.12.17), encoded by 931434.3.767_88.peg.
- NADPH + 2 Nitric oxide + 2 O2 -> H+ + NADP+ + 2 Nitrate in the cytosol. nitric oxide dioxygenase (EC 1.14.12.17), encoded by 931434.3.767_88.peg.

Lipoate metabolism
- ATP + Lipoate <-> lipoyl-AMP(1-) + Diphosphate in the cytosol. RE1944 (EC 2.3.1.65), encoded by DH41_RS08675 or DH41_RS11745.

Sulfur metabolism
- 5 H+ + 3 NADPH + Sulfite -> 3 H2O + Hydrogen sulfide + 3 NADP+ in the cytosol. sulfite reductase (NADPH2) (EC 1.8.1.2), encoded by 931434.3.447_15.peg.
- H+ + NADPH + Oxidized thioredoxin <-> NADP+ + Reduced thioredoxin in the cytosol. Thioredoxin reductase (EC 1.8.1.9), encoded by DH41_RS10500 or DH41_RS13995 or DH41_RS05495.

Others
- H2O + Peptide-L-methionine + Oxidized thioredoxin <-> Peptide-L-methionine (R)-S-oxide + Reduced thioredoxin in the cytosol. Peptide-methionine thioredoxin-disulfide S-oxidoreductase, encoded by DH41_RS13720.